Path2Models BMID000000141017: Sulfur metabolism
Organism: Xylella fastidiosa (strain M23)
12 reactions and 15 genes.
The model assigns no subsystems; reactions are grouped by the KEGG pathway of their KEGG reaction, so a group may be only a fragment of its pathway. Arrows are two-way because the pipeline did not curate directions.

- acetate + L-cysteine zwitterion ⇌ O-acetyl-L-serine zwitterion + hydrogen sulfide in the intracellular. O3-acetyl-L-serine:hydrogen-sulfide 2-amino-2-carboxyethyltransferase (EC 2.5.1.47, 2.5.1.49, 2.5.1.65, 4.2.99.8), encoded by XfasM23_0090 or XfasM23_1942 or MetaCyc_GJJI_1984_MONOMER.
- CoA + O-acetyl-L-serine zwitterion ⇌ acetyl-CoA(4-) + L-serine in the intracellular. acetyl-CoA:L-serine O-acetyltransferase (EC 2.3.1.30), no gene assigned.
- O-succinyl-L-homoserinate(1-) + hydrogen sulfide ⇌ homocysteine zwitterion + succinate(2-) in the intracellular. O4-succinyl-L-homoserine:hydrogen sulfide S-(3-amino-3-carboxypropyl)transferase (EC 2.5.1.-, 2.5.1.48, 4.2.99.9), encoded by XfasM23_1914.
- 3 H2O + 3 NADP(+) + hydrogen sulfide ⇌ 3 H(+) + 3 NADPH + HSO(3)(-) in the intracellular. hydrogen-sulfide:NADP+ oxidoreductase (EC 1.8.1.2, 1.8.2.2), encoded by XfasM23_0751 or XfasM23_0752 or MetaCyc_GJJI_779_MONOMER or MetaCyc_GJJI_780_MONOMER.
- H(+) + thioredoxin disulfide + adenosine 3',5'-bisphosphate + HSO(3)(-) ⇌ thioredoxin + 3'-phosphoadenosine-5'-phosphosulfate in the intracellular. adenosine 3',5'-bisphosphate,sulfite:oxidized-thioredoxin oxidoreductase (3'-phosphoadenosine-5'-phosphosulfate -forming) (EC 1.8.4.8), encoded by XfasM23_0750 or MetaCyc_GJJI_778_MONOMER or MetaCyc_GJJI_779_MONOMER or MetaCyc_GJJI_780_MONOMER.
- H(+) + 3'-phosphoadenosine-5'-phosphosulfate + ADP ⇌ adenosine 5'-phosphosulfate + ATP in the intracellular. ATP:adenylylsulfate 3'-phosphotransferase (EC 2.7.1.25), encoded by XfasM23_0754 or XfasM23_0140 or MetaCyc_GJJI_782_MONOMER.
- H(+) + ATP + sulfate ⇌ diphosphate(3-) + adenosine 5'-phosphosulfate in the intracellular. ATP:sulfate adenylyltransferase (EC 2.7.7.4), encoded by XfasM23_0753 or XfasM23_0754 or MetaCyc_GJJI_781_MONOMER.
- H2O + 3'-phosphoadenosine-5'-phosphosulfate ⇌ adenosine 5'-phosphosulfate + phosphate in the intracellular. 3'-Phospho-5'-adenylyl sulfate 3'-phosphohydrolase (EC 3.1.3.7), encoded by XfasM23_0140 or XfasM23_0754.
- H(+) + sulfate + ADP ⇌ adenosine 5'-phosphosulfate + phosphate in the intracellular. ADP:sulfate adenylyltransferase (EC 2.7.7.5), encoded by XfasM23_0753 or XfasM23_0754.
- H2O + adenosine 5'-phosphosulfate ⇌ 2 H(+) + AMP + sulfate in the intracellular. Adenylylsulfate sulfohydrolase (EC 3.6.2.1), encoded by XfasM23_0753 or XfasM23_0754.
- 8 H(+) + 3 reduced ferredoxin + HSO(3)(-) ⇌ 3 oxidized ferredoxin + 3 H2O + hydrogen sulfide in the intracellular. Hydrogen-sulfide:ferredoxin oxidoreductase (EC 1.8.7.1), encoded by XfasM23_0751 or XfasM23_0752 or MetaCyc_GJJI_779_MONOMER or MetaCyc_GJJI_780_MONOMER.
- 3 H2O + hydrogen sulfide + an oxidized electron acceptor ⇌ 6 H(+) + AH2 + HSO(3)(-) in the intracellular. hydrogen-sulfide:acceptor oxidoreductase (EC 1.8.99.1), encoded by XfasM23_0751 or XfasM23_0752 or MetaCyc_GJJI_779_MONOMER or MetaCyc_GJJI_780_MONOMER.